# Cardiolipin Biosynthesis CL(a-13:0/a-13:0/18:2(9Z,11Z)/i-21:0)[rac] (SMP0356173)

Organism: Homo sapiens
Category: Metabolite Pathway / Metabolic

## Description
Cardiolipin (CL) is an important component of the inner mitochondrial membrane where it constitutes about 20% of the total lipid composition. It is essential for the optimal function of numerous enzymes that are involved in mitochondrial energy metabolism (Wikipedia). Cardiolipin biosynthesis occurs mainly in the mitochondria, but there also exists an alternative synthesis route for CDP-diacylglycerol that takes place in the endoplasmic reticulum. This second route may supplement this pathway. All membrane-localized enzymes are coloured dark green in the image. First, dihydroxyacetone phosphate (or glycerone phosphate) from glycolysis is used by the cytosolic enzyme glycerol-3-phosphate dehydrogenase [NAD(+)] to synthesize sn-glycerol 3-phosphate. Second, the mitochondrial outer membrane enzyme glycerol-3-phosphate acyltransferase esterifies an acyl-group to the sn-1 position of sn-glycerol 3-phosphate to form 1-acyl-sn-glycerol 3-phosphate (lysophosphatidic acid or LPA). Third, the enzyme 1-acyl-sn-glycerol-3-phosphate acyltransferase converts LPA into phosphatidic acid (PA or 1,2-diacyl-sn-glycerol 3-phosphate) by esterifying an acyl-group to the sn-2 position of the glycerol backbone. PA is then transferred to the inner mitochondrial membrane to continue cardiolipin synthesis. Fourth, magnesium-dependent phosphatidate cytidylyltransferase catalyzes the conversion of PA into CDP-diacylglycerol. Fifth, CDP-diacylglycerol--glycerol-3-phosphate 3-phosphatidyltransferase synthesizes phosphatidylglycerophosphate (PGP). Sixth, phosphatidylglycerophosphatase and protein-tyrosine phosphatase dephosphorylates PGP to form phosphatidylglycerol (PG). Last, cardiolipin synthase catalyzes the synthesis of cardiolipin by transferring a phosphatidyl group from a second CDP-diacylglycerol to PG. It requires a divalent metal cation cofactor.

## Reactions among these elements
1. Dihydroxyacetone phosphate + NADH => Glycerol 3-phosphate + NAD; enzyme: Glycerol-3-phosphate dehydrogenase [NAD(+)], cytoplasmic (GPD1)
2. Anteisotridecanoyl-CoA + Glycerol 3-phosphate => Coenzyme A + LysoPA(a-13:0/0:0); enzyme: Glycerol-3-phosphate acyltransferase (GPAM)
3. LysoPA(a-13:0/0:0) + Anteisotridecanoyl-CoA => PA(a-13:0/a-13:0) + Coenzyme A; enzyme: 1-Acyl-sn-glycerol-3-phosphate acyltransferase epsilon (AGPAT5)
4. Cytidine triphosphate + PA(a-13:0/a-13:0) => Pyrophosphate + CDP-DG(a-13:0/a-13:0); enzyme: Phosphatidate cytidylyltransferase 2 (CDS2)
5. CDP-DG(a-13:0/a-13:0) + Glycerol 3-phosphate => PGP(a-13:0/a-13:0) + Cytidine monophosphate; enzyme: CDP-diacylglycerol--glycerol-3-phosphate 3-phosphatidyltransferase, mitochondrial (PGS1)

## Proteins
Glycerol-3-phosphate dehydrogenase [NAD(+)], cytoplasmic (GPD1, P21695); 1-Acyl-sn-glycerol-3-phosphate acyltransferase epsilon (AGPAT5, Q9NUQ2); Phosphatidate cytidylyltransferase 2 (CDS2, O95674); CDP-diacylglycerol--glycerol-3-phosphate 3-phosphatidyltransferase, mitochondrial (PGS1, Q32NB8); Phosphatidylglycerophosphatase and protein-tyrosine phosphatase 1 (PTPMT1, Q8WUK0); Cardiolipin synthase (CRLS1, Q9UJA2); Glycerol-3-phosphate acyltransferase

## Genes in the diagram
GPAM

## Metabolites
Anteisotridecanoyl-CoA; CDP-DG(18:2(9Z,11Z)/i-21:0); CDP-DG(a-13:0/a-13:0); Coenzyme A; Cytidine monophosphate; Cytidine triphosphate; Dihydroxyacetone phosphate; Glycerol 3-phosphate; Hydrogen Ion; LysoPA(a-13:0/0:0); NAD; NADH; PA(a-13:0/a-13:0); PG(16:0/16:0); PGP(a-13:0/a-13:0); Phosphate; Pyrophosphate; Water

## References
PMID 16678169, PMID 21173190, PMID 22409430, PMID 18238778, PMID 24549054, PMID 7772607, PMID 14702039, PMID 17974005